28188.26 (emmamglass/PATHGENN): Propanoate metabolism
Organism: Capnocytophaga canimorsus
6 reactions and 6 genes.
The model file names no subsystems; reactions are grouped by the subsystem or pathway that their identifiers have in BiGG, VMH, KEGG or MetaCyc, so a group may be only a fragment of its pathway.
Identifiers like achr:C2U31_11105 are KEGG genes, often of other species, which seem to stand in for this genome's matching genes.

1. ATP:propanoate phosphotransferase (rxn28091_c), EC 2.7.2.1, 2.7.2.15
   Propionate + ATP <-> Propionyl phosphate + ADP  (cytosol)
   Genes: achr:C2U31_11105 or ccm:Ccan_14560

2. PTAALT-RXN (rxn28107_c), EC 2.3.1.-, 2.3.1.222, 2.3.1.8
   Phosphate + Propionyl-CoA <-> CoA + Propionyl phosphate  (cytosol)
   Genes: ccm:Ccan_14600

3. 1-Aminocyclopropane-1-Carboxylate Deaminase (rxn33042_c), EC 3.5.99.7, 4.1.99.4-
   1-Aminocyclopropane-1-carboxylate + H2O <-> NH3 + 2-Oxobutyrate  (cytosol)
   Genes: ccm:Ccan_13190

4. ATP:propanoate adenyltransferase (rxn35418_c), EC 6.2.1.1, 6.2.1.17
   ATP + Propionate -> Propionyladenylate + PPi  (cytosol)
   Genes: ccm:Ccan_09210

5. Propionyladenylate:Coa Propionyltransferase (rxn35424_c), EC 6.2.1.1, 6.2.1.17
   CoA + Propionyladenylate <-> AMP + H+ + Propionyl-CoA  (cytosol)
   Genes: ccm:Ccan_09210

6. Glycerone-Phosphate Phosphate-Lyase (Methylglyoxal-Forming) (rxn00748_c), EC 4.2.3.3
   Glycerone-phosphate -> Phosphate + 2-Oxopropanal  (cytosol)
   Genes: ccm:Ccan_06980

Genes: achr:C2U31_11105, ccm:Ccan_14560, ccm:Ccan_13190, ccm:Ccan_09210, ccm:Ccan_14600, ccm:Ccan_06980